Glycolysis / Gluconeogenesis in Lactobacillus gasseri DSM 14869
Subsystem of Lactobacillus gasseri DSM 14869 (Tjmoutinho/Lactobacillus), a genome-scale metabolic model of Lactobacillus gasseri DSM 14869. It holds 18 reactions and 32 genes.
The model file names no subsystems; reactions are grouped by the subsystem or pathway that their identifiers have in BiGG, VMH, KEGG or MetaCyc, so a group may be only a fragment of its pathway.

1. ATP:oxaloacetate carboxy-lyase (transphosphorylating;phosphoenolpyruvate-forming) (rxn00247_c), EC 4.1.1.49
   ATP + Oxaloacetate => ADP + CO2 + Phosphoenolpyruvate  (cytosol)
   Genes: 1380360_._3_._peg_._1340

2. ITP:oxaloacetate carboxy-lyase (adding ITP; phosphoenolpyruvate-forming) (rxn00519_c), EC 4.1.1.32
   Oxaloacetate + ITP <=> CO2 + Phosphoenolpyruvate + IDP  (cytosol)
   Genes: 1380360_._3_._peg_._264

3. ATP:pyruvate 2-O-phosphotransferase (rxn00148_c), EC 2.7.1.40
   ATP + Pyruvate <=> ADP + Phosphoenolpyruvate + H+  (cytosol)
   Genes: 1380360_._3_._peg_._716

4. 2-phospho-D-glycerate hydro-lyase (phosphoenolpyruvate-forming) (rxn00459_c), EC 4.2.1.11
   2-Phospho-D-glycerate <=> H2O + Phosphoenolpyruvate  (cytosol)
   Genes: 1380360_._3_._peg_._1245 or 1380360_._3_._peg_._236 or 1380360_._3_._peg_._762

5. Salicin 6-phosphate glucohydrolase (rxn03482_c), EC 3.2.1.86
   H2O + Salicin-6P => beta-D-Glucose 6-phosphate + Saligenin  (cytosol)
   Genes: (1380360_._3_._peg_._1022 or 1380360_._3_._peg_._1151 or 1380360_._3_._peg_._1294 or 1380360_._3_._peg_._1300 or 1380360_._3_._peg_._1305 or 1380360_._3_._peg_._1653 or 1380360_._3_._peg_._1742 or 1380360_._3_._peg_._1753 or 1380360_._3_._peg_._21) or (1380360_._3_._peg_._1022 or 1380360_._3_._peg_._1151 or 1380360_._3_._peg_._1294 or 1380360_._3_._peg_._1300 or 1380360_._3_._peg_._1305 or 1380360_._3_._peg_._1653 or 1380360_._3_._peg_._1742 or 1380360_._3_._peg_._1753 or 1380360_._3_._peg_._21)

6. beta-D-Glucose 6-phosphate ketol-isomerase (rxn02380_c), EC 5.3.1.9
   beta-D-Glucose 6-phosphate <=> D-fructose-6-phosphate  (cytosol)
   Genes: 1380360_._3_._peg_._286

7. alpha-D-Glucose 6-phosphate ketol-isomerase (rxn01977_c), EC 5.1.3.15, 5.3.1.9
   D-glucose-6-phosphate <=> beta-D-Glucose 6-phosphate  (cytosol)
   Genes: 1380360_._3_._peg_._286

8. D-Glyceraldehyde-3-phosphate:NAD+ oxidoreductase(phosphorylating) (rxn00781_c), EC 1.2.1.12, 1.2.1.59
   NAD + Phosphate + Glyceraldehyde3-phosphate <=> NADH + H+ + 1,3-Bisphospho-D-glycerate  (cytosol)
   Genes: 1380360_._3_._peg_._233

9. ATP:3-phospho-D-glycerate 1-phosphotransferase (rxn01100_c), EC 2.7.2.3
   ATP + 3-Phosphoglycerate <=> ADP + 1,3-Bisphospho-D-glycerate  (cytosol)
   Genes: 1380360_._3_._peg_._234

10. GTP:oxaloacetate carboxy-lyase (adding GTP;phosphoenolpyruvate-forming) (rxn00305_c), EC 4.1.1.32
   Oxaloacetate + GTP => CO2 + GDP + Phosphoenolpyruvate  (cytosol)
   Genes: 1380360_._3_._peg_._264

11. (S)-Lactate:NAD+ oxidoreductase (rxn00499_c), EC 1.1.1.27
   NAD + L-Lactate <=> NADH + Pyruvate + H+  (cytosol)
   Genes: (1380360_._3_._peg_._1225 or 1380360_._3_._peg_._1541 or 1380360_._3_._peg_._30 or 1380360_._3_._peg_._751) or (1380360_._3_._peg_._1225 or 1380360_._3_._peg_._1541 or 1380360_._3_._peg_._30 or 1380360_._3_._peg_._751)

12. pyruvate:thiamin diphosphate acetaldehydetransferase (decarboxylating) (rxn00011_c), EC 1.2.4.1, 2.2.1.6, 4.1.1.1
   Pyruvate + TPP + H+ => CO2 + 2-Hydroxyethyl-ThPP  (cytosol)
   Genes: 1380360_._3_._peg_._657

13. D-glyceraldehyde-3-phosphate aldose-ketose-isomerase (rxn00747_c), EC 5.3.1.1
   Glyceraldehyde3-phosphate <=> Glycerone-phosphate  (cytosol)
   Genes: 1380360_._3_._peg_._235

14. Arbutin 6-phosphate glucohydrolase (rxn03481_c), EC 3.2.1.86
   H2O + Arbutin-6P => Quinol + beta-D-Glucose 6-phosphate  (cytosol)
   Genes: (1380360_._3_._peg_._1022 or 1380360_._3_._peg_._1151 or 1380360_._3_._peg_._1294 or 1380360_._3_._peg_._1300 or 1380360_._3_._peg_._1305 or 1380360_._3_._peg_._1653 or 1380360_._3_._peg_._1742 or 1380360_._3_._peg_._1753 or 1380360_._3_._peg_._21) or (1380360_._3_._peg_._1022 or 1380360_._3_._peg_._1151 or 1380360_._3_._peg_._1294 or 1380360_._3_._peg_._1300 or 1380360_._3_._peg_._1305 or 1380360_._3_._peg_._1653 or 1380360_._3_._peg_._1742 or 1380360_._3_._peg_._1753 or 1380360_._3_._peg_._21)

15. 2-Phospho-D-glycerate 2,3-phosphomutase (rxn01106_c), EC 5.4.2.1, 5.4.2.11, 5.4.2.12
   2-Phospho-D-glycerate <=> 3-Phosphoglycerate  (cytosol)
   Genes: 1380360_._3_._peg_._1163 or 1380360_._3_._peg_._1324

16. Ethanol:NAD+ oxidoreductase (rxn00543_c), EC 1.1.1.1, 1.1.1.71
   NAD + Ethanol <=> NADH + H+ + Acetaldehyde  (cytosol)
   Genes: (1380360_._3_._peg_._1818 or 1380360_._3_._peg_._1821 or 1380360_._3_._peg_._6 or 1380360_._3_._peg_._672) or (1380360_._3_._peg_._1818 or 1380360_._3_._peg_._1821 or 1380360_._3_._peg_._6 or 1380360_._3_._peg_._672)

17. alpha-D-Glucose 1-phosphate 1,6-phosphomutase (rxn00704_c), EC 5.4.2.2, 5.4.2.5
   Glucose-1-phosphate <=> D-glucose-6-phosphate  (cytosol)
   Genes: 1380360_._3_._peg_._1274

18. D-glucose 1-epimerase (rxn01171_c), EC 5.1.3.3
   D-Glucose <=> beta-D-Glucose  (cytosol)
   Genes: 1380360_._3_._peg_._222

Genes: 1380360_._3_._peg_._1340, 1380360_._3_._peg_._264, 1380360_._3_._peg_._716, 1380360_._3_._peg_._1022, 1380360_._3_._peg_._1151, 1380360_._3_._peg_._1294, 1380360_._3_._peg_._1300, 1380360_._3_._peg_._1305, 1380360_._3_._peg_._1653, 1380360_._3_._peg_._1742, 1380360_._3_._peg_._1753, 1380360_._3_._peg_._21, 1380360_._3_._peg_._233, 1380360_._3_._peg_._286, 1380360_._3_._peg_._1225, 1380360_._3_._peg_._1541, 1380360_._3_._peg_._30, 1380360_._3_._peg_._751, 1380360_._3_._peg_._235, 1380360_._3_._peg_._234, 1380360_._3_._peg_._1163, 1380360_._3_._peg_._1324, 1380360_._3_._peg_._1818, 1380360_._3_._peg_._1821, 1380360_._3_._peg_._6, 1380360_._3_._peg_._672, 1380360_._3_._peg_._657, 1380360_._3_._peg_._1245, 1380360_._3_._peg_._236, 1380360_._3_._peg_._762, 1380360_._3_._peg_._1274, 1380360_._3_._peg_._222